One subsystem of blankName (MetNetComp/sbml2escher), a genome-scale metabolic model of Homo sapiens: 53 reactions and 68 genes.

1. L-Valine:2-oxoglutarate aminotransferase, EC 2.6.1.42
   AKG + valine => 3-methyl-2-oxobutyrate + glutamate  (cytosol)
   Genes: BCAT1

2. Formation of 2-Hydroxy-Isovalerate, EC 1.1.1.27
   3-methyl-2-oxobutyrate + H+ + NADH <=> NAD+ + 2-Hydroxy-Isovalerate  (cytosol)
   Genes: LDHB or LDHA or LDHC or LDHAL6A or LDHD or LDHAL6B
   Evidence: PMID 1429566
   Note: https://www.springer.com/gp/book/9789400957800

3. L-Leucine:2-oxoglutarate aminotransferase, EC 2.6.1.42
   AKG + isoleucine => 2-oxo-3-methylvalerate + glutamate  (cytosol)
   Genes: BCAT1

4. Formation of 2-Hydroxy-3-Methyl-Valerate, EC 1.1.1.27
   2-oxo-3-methylvalerate + H+ + NADH <=> NAD+ + 2-Hydroxy-3-Methyl-Valerate  (cytosol)
   Genes: LDHB or LDHA or LDHC or LDHAL6A or LDHD or LDHAL6B
   Evidence: PMID 1429566
   Note: https://www.springer.com/gp/book/9789400957800

5. (S)-Methylmalonate semialdehyde:NAD+ oxidoreductase, EC 1.2.1.3
   2-methyl-3-oxopropanoate + H2O + NAD+ => 2 H+ + methylmalonate + NADH  (cytosol)
   Genes: ALDH3A2 or ALDH2 or ALDH1B1 or ALDH9A1 or ALDH7A1
   Evidence: PMID 10947204, 10989432, 1527093, 16683190, 8120000, 8155713, 8634152, 9787093

6. L-Leucine:2-oxoglutarate aminotransferase, EC 2.6.1.42, 2.6.1.6
   AKG + leucine => 4-methyl-2-oxopentanoate + glutamate  (cytosol)
   Genes: BCAT1

7. MAR06924, EC 1.13.11.-
   4-methyl-2-oxopentanoate + O2 => beta-hydroxy-beta-methylbutyrate + CO2  (cytosol)
   Genes: ALOXE3 or ALOX12B or IDO2
   Evidence: PMID 11027593, 11027593, 11027593, 11027593

8. MAR06925, EC 1.1.1.-
   4-methyl-2-oxopentanoate + H+ + NADH <=> alpha-hydroxyisocaproic acid + NAD+  (cytosol)
   Genes: HSD17B14 or HSD3B7 or DHRS2 or HTATIP2 or RDH10 or MDH1B or RDH12 or CBR4 or CTBP1 or RDH13 or BDH2 or HSD11B1L or SDR9C7 or SDR16C5 or HSD11B2 or SDR42E2 or SDR42E1 or WWOX or AKR1C1 or ADH5 or AKR1B10 or HSD17B11 or AKR1C4 or HSD17B8 or AKR1B15 or RDH14
   Evidence: PMID 6434570, 6688766

9. MAR06927, EC 6.4.1.4
   2-methylglutaconic acid + CoA + H+ <=> 2-methylglutaconyl-CoA + H2O  (mitochondria)
   Genes: MCCC1 and MCCC2
   Evidence: PMID 7059658

10. MAR06926, EC 6.4.1.4
   2-methylglutaconyl-CoA + ADP + H+ + Pi <=> ATP + HCO3- + tiglyl-CoA  (mitochondria)
   Genes: MCCC1 and MCCC2
   Evidence: PMID 7059658

11. propanoyl-CoA:carbon-dioxide ligase (ADP-forming), EC 6.4.1.3
   ATP + HCO3- + propanoyl-CoA => ADP + H+ + methylmalonyl-CoA + Pi  (mitochondria)
   Genes: PCCB and PCCA
   Evidence: PMID 2740237, 6765947

12. Methylmalonyl-CoA epimerase, EC 5.1.99.1
   methylmalonyl-CoA => (R)-methylmalonyl-CoA  (mitochondria)
   Genes: MCEE
   Evidence: PMID 11481338, 2862845, 3071715, 13934211, 11481338

13. (R)-Methylmalonyl-CoA CoA-carbonylmutase, EC 5.4.99.2
   (R)-methylmalonyl-CoA => succinyl-CoA  (mitochondria)
   Genes: MMUT
   Evidence: PMID 2453061, 6124211, 9285782

14. (S)-methylmalonyl-CoA carboxy-lyase (propanoyl-CoA-forming), EC 4.1.1.9
   H+ + methylmalonyl-CoA => CO2 + propanoyl-CoA  (mitochondria)
   Genes: MLYCD

15. Propionyladenylate:CoA propionyltransferase, EC 6.2.1.1, 6.2.1.17
   AMP + H+ + propanoyl-CoA <=> CoA + propinol adenylate  (mitochondria)
   Genes: ACSS3 or ACSS2 or ACSS1
   Evidence: PMID 10843999, 1924964, 2009071, 2884217, 7341659

16. (S)-Methylmalonyl Coenzyme A Hydrolase, EC 3.1.2.17
   H2O + methylmalonyl-CoA <=> CoA + H+ + methylmalonate  (mitochondria)
   Evidence: PMID 3071714, 6885824

17. (S)-Methylmalonyl-CoA hydrolase, EC 3.1.2.17, 1.2.1.18
   CoA + H+ + methylmalonate => (R)-methylmalonyl-CoA + H2O  (mitochondria)
   Genes: ALDH6A1
   Evidence: PMID 3071714, 6885824

18. 3-Methylcrotonoyl-CoA:carbon-dioxide ligase (ADP-forming), EC 6.4.1.4
   3-methylcrotonyl-CoA + ATP + HCO3- => 3-methylglutaconyl-CoA + ADP + H+ + Pi  (mitochondria)
   Genes: MCCC1 and MCCC2
   Evidence: PMID 11401427

19. (S)-3-Hydroxy-3-methylglutaryl-CoA hydro-lyase (trans-3-methylglutaconyl-CoA-forming), EC 4.2.1.18
   3-methylglutaconyl-CoA + H2O <=> HMG-CoA  (mitochondria)
   Genes: AUH
   Evidence: PMID 3071703

20. Formation of 3-Methyl-Glutaconate
   3-methylglutaconyl-CoA + H2O => CoA + H+ + 3-Methyl-Glutaconate  (mitochondria)
   Evidence: PMID 7603789
   Note: ISBN:9789400957800

21. (2S,3S)-3-Hydroxy-2-methylbutanoyl-CoA hydro-liase, EC 4.2.1.17
   H2O + tiglyl-CoA => (S)-3-hydroxy-2-methylbutyryl-CoA  (mitochondria)
   Genes: ECHS1
   Evidence: PMID 10671535, 12467702

22. (2S,3S)-3-hydroxy-2-methylbutanoyl-CoA:NAD+ oxidoreductase, EC 1.1.1.178, 1.1.1.35
   (S)-3-hydroxy-2-methylbutyryl-CoA + NAD+ <=> 2-methylacetoacetyl-CoA + H+ + NADH  (mitochondria)
   Genes: HSD17B10 or HADH
   Evidence: PMID 10329704, 7639524, 8687463

23. acetyl-CoA:propanoyl-CoA 2-C-acetyltransferase, EC 2.3.1.16
   2-methylacetoacetyl-CoA + CoA => acetyl-CoA + propanoyl-CoA  (mitochondria)
   Genes: HADHA and HADHB and ACAA2
   Evidence: PMID 10064897, 1121274, 15043762, 2575092, 6378901, 7958339

24. Acetylation of Isoleucine
   acetyl-CoA + isoleucine => CoA + H+ + Acetyl Isoleucine (Chemspider Id: 9964364)  (mitochondria)
   Evidence: PMID 24816252

25. Acetylation of Leucine
   acetyl-CoA + leucine => CoA + H+ + N-Acetylleucine  (mitochondria)
   Evidence: PMID 24816252

26. Formation of 2-Methyl-3-Hydroxy-Butyrate
   (S)-3-hydroxy-2-methylbutyryl-CoA + H2O => CoA + H+ + 2-Methyl-3-Hydroxy-Butyrate  (mitochondria)
   Evidence: PMID 10755375, 1861461, 8487503
   Note: ISBN:9789400957800

27. (S)-3-Hydroxyisobutyryl-CoA hydro-lyase, EC 4.2.1.17
   H2O + methacrylyl-CoA => 3-hydroxyisobutyryl-CoA  (mitochondria)
   Genes: ECHS1
   Evidence: PMID 10671535, 12467702

28. 3-Hydroxy-2-methylpropanoyl-CoA hydrolase, EC 3.1.2.4
   3-hydroxyisobutyryl-CoA + H2O => 3-hydroxyisobutyrate + CoA + H+  (mitochondria)
   Genes: HIBCH
   Evidence: PMID 11580916, 8188708, 8824301

29. 3-Hydroxy-2-methylpropanoate:NAD+ oxidoreductase, EC 1.1.1.31, 1.1.1.35
   3-hydroxyisobutyrate + NAD+ => 2-methyl-3-oxopropanoate + H+ + NADH  (mitochondria)
   Genes: HSD17B10 or HIBADH or HADH
   Evidence: PMID 10329704, 10989433, 16466957, 16794601, 6773478, 8313870, 8687463

30. MAR03761, EC 1.2.1.18
   2-methyl-3-oxopropanoate + CoA + NAD+ => (R)-methylmalonyl-CoA + H+ + NADH  (mitochondria)
   Genes: ALDH6A1
   Evidence: PMID 10989432, 2768248

31. 2-Methyl-3-oxopropanoate:NAD+ oxidoreductase (CoA-propanoylating), EC 1.2.1.27
   2-methyl-3-oxopropanoate + CoA + NAD+ => CO2 + NADH + propanoyl-CoA  (mitochondria)
   Genes: ALDH6A1
   Evidence: PMID 10989432, 1527093, 2768248, 8120000

32. L-3-amino-isobutanoate:2-oxoglutarate aminotransferase, EC 2.6.1.22
   2-methyl-3-oxopropanoate + glutamate <=> AKG + L-3-amino-isobutanoate  (mitochondria)
   Genes: ABAT

33. L-Valine:2-oxoglutarate aminotransferase, EC 2.6.1.42
   AKG + valine => 3-methyl-2-oxobutyrate + glutamate  (mitochondria)
   Genes: BCAT2
   Evidence: PMID 12234469, 12504794, 8938168, 9681479, 974100

34. MAR20174, EC 1.2.4.4
   3-methyl-2-oxobutyrate + H+ + thiamin-PP => CO2 + 2-(2-methyl-1-hydroxypropyl)thiamine diphosphate  (mitochondria)
   Genes: BCKDHA and BCKDHB
   Evidence: PMID 29752936

35. 3-methyl-2-oxobutanoate:[dihydrolipoyllysine-residue (2-methylpropanoyl)transferase] lipoyllysine 2-oxidoreductase (decarboxylating, acceptor-2-methylpropanoylating), EC 1.2.4.4
   lipoamide + 2-(2-methyl-1-hydroxypropyl)thiamine diphosphate => S-(2-methylpropanoyl)-dihydrolipoamide + thiamin-PP  (mitochondria)
   Genes: BCKDHB and DBT and BCKDHA
   Evidence: PMID 11839747, 12387880, 15576032

36. 2-methylpropanoyl-CoA:enzyme N6-(dihydrolipoyl)lysine S-(2-methylpropanoyl)transferase, EC 2.3.1.168
   CoA + S-(2-methylpropanoyl)-dihydrolipoamide <=> dihydrolipoamide + isobutyryl-CoA  (mitochondria)
   Genes: DBT
   Evidence: PMID 9665099, 2699399, 9665099, 2699399

37. MAR20175, EC 1.2.4.4
   2-oxo-3-methylvalerate + H+ + thiamin-PP => CO2 + 2-(2-methyl-1-hydroxybutyl)thiamine diphosphate  (mitochondria)
   Genes: BCKDHA and BCKDHB
   Evidence: PMID 29752936

38. (S)-3-Methyl-2-oxopentanoate:[dihydrolipoyllysine-residue (2-methylpropanoyl)transferase] lipoyllysine 2-oxidoreductase (decarboxylating, acceptor-2-methylpropanoylating), EC 1.2.4.4
   lipoamide + 2-(2-methyl-1-hydroxybutyl)thiamine diphosphate => S-(2-methylbutanoyl)-dihydrolipoamide + thiamin-PP  (mitochondria)
   Genes: BCKDHB and DBT and BCKDHA
   Evidence: PMID 11839747, 12387880, 15576032

39. (S)-2-methylbutanoyl-CoA:enzyme N6-(dihydrolipoyl)lysine S-(2-methylbutanoyl)transferase, EC 2.3.1.168
   CoA + S-(2-methylbutanoyl)-dihydrolipoamide => 2-methylbutyryl-CoA + dihydrolipoamide  (mitochondria)
   Genes: DBT
   Evidence: PMID 1943690

40. MAR20176, EC 1.2.4.4
   4-methyl-2-oxopentanoate + H+ + thiamin-PP => CO2 + 2-(3-methyl-1-hydroxybutyl)thiamine diphosphate  (mitochondria)
   Genes: BCKDHA and BCKDHB
   Evidence: PMID 29752936

41. 4-methyl-2-oxopentanoate:[dihydrolipoyllysine-residue (2-methylpropanoyl)transferase] lipoyllysine 2-oxidoreductase (decarboxylating, acceptor-2-methylpropanoylating), EC 1.2.4.4
   lipoamide + 2-(3-methyl-1-hydroxybutyl)thiamine diphosphate => S-(3-methylbutanoyl)-dihydrolipoamide + thiamin-PP  (mitochondria)
   Genes: BCKDHB and DBT and BCKDHA
   Evidence: PMID 11839747, 12387880, 15576032

42. 3-methylbutanoyl-CoA:enzyme N6-(dihydrolipoyl)lysine S-(3-methylbutanoyl)transferase, EC 2.3.1.168
   CoA + S-(3-methylbutanoyl)-dihydrolipoamide => dihydrolipoamide + isovaleryl-CoA  (mitochondria)
   Genes: DBT
   Evidence: PMID 1943690

43. MAR03792, EC 2.6.1.22, 2.6.1.40
   2-methyl-3-oxopropanoate + glutamate <=> AKG + D-3-amino-isobutanoate  (mitochondria)
   Genes: AGXT2 or ABAT
   Evidence: PMID 5773299

44. L-Leucine:2-oxoglutarate aminotransferase, EC 2.6.1.42
   AKG + isoleucine => 2-oxo-3-methylvalerate + glutamate  (mitochondria)
   Genes: BCAT2
   Evidence: PMID 12234469, 12504794, 8938168, 9681479, 974100

45. L-Leucine:2-oxoglutarate aminotransferase, EC 2.6.1.42, 2.6.1.6
   AKG + leucine => 4-methyl-2-oxopentanoate + glutamate  (mitochondria)
   Genes: BCAT2
   Evidence: PMID 12234469, 12504794, 8938168, 9681479, 974100

46. (S)-Methylmalonate semialdehyde:NAD+ oxidoreductase, EC 1.2.1.3, 1.2.3.1
   2-methyl-3-oxopropanoate + H2O + NAD+ => 2 H+ + methylmalonate + NADH  (mitochondria)
   Genes: ALDH3A2 or ALDH2 or ALDH1B1 or AOX1 or ALDH9A1 or ALDH7A1
   Evidence: PMID 10947204, 10989432, 1527093, 16683190, 8120000, 8155713, 8634152, 9787093

47. (S)-Methylmalonate semialdehyde:oxygen oxidoreductase, EC 1.2.3.1
   2-methyl-3-oxopropanoate + H2O + O2 => H+ + H2O2 + methylmalonate  (cytosol)
   Genes: AOX1
   Evidence: PMID 11569919, 16143537

48. Methylmalonyl Coenzyme A Decarboxylase, EC 4.1.1.9
   H+ + methylmalonyl-CoA => CO2 + propanoyl-CoA  (cytosol)
   Genes: MLYCD
   Evidence: PMID 12123667, 12955715

49. Methylmalonyl Coenzyme A Decarboxylase, Peroxisomal, EC 4.1.1.9
   H+ + methylmalonyl-CoA => CO2 + propanoyl-CoA  (peroxisome)
   Genes: MLYCD
   Evidence: PMID 12123667, 12955715

50. Glycine N-Acyltransferase, Phenylacetate, EC 2.3.1.13
   glycine + phenylacetyl-CoA => CoA + H+ + Phenylacetylglycine_phacgly  (cytosol)

51. Formation of 3-Hydroxy-3-Methyl-Glutarate
   H2O + HMG-CoA => CoA + H+ + 3-Hydroxy-3-Methyl-Glutarate  (cytosol)
   Evidence: PMID 11755680, 20470824
   Note: https://www.springer.com/gp/book/9789400957800

52. Formation of 3-Methyl-Glutarate
   H+ + NADPH + 3-Methyl-Glutaconate => NADP+ + 3-Methyl-Glutarate  (cytosol)
   Evidence: PMID 20882351, 21050883
   Note: ISBN:9789400957800

53. Formation of 3-Hydroxy-Isovalerate
   H2O + 3-Hydroxyisovaleryl Coenzyme A => CoA + H+ + 3-Hydroxyisovaleric Acid  (mitochondria)
   Evidence: PMID 4684367, 7116632
   Note: ISBN:9783642157196;https://www.springer.com/gp/book/9789400957800

Subsystem: Valine, leucine, and isoleucine metabolism